Organism: Homo sapiens
Category: Metabolite Pathway / Metabolic

Steps
1. NADH + Dihydroxyacetone phosphate + Hydrogen Ion => NAD + Glycerol 3-phosphate; catalysed by Glycerol-3-phosphate dehydrogenase [NAD(+)], cytoplasmic (GPD1)
2. Eicosanoyl-CoA + Glycerol 3-phosphate => Coenzyme A + LPA(20:0/0:0); catalysed by Glycerol-3-phosphate acyltransferase 1, mitochondrial (GPAM)
3. LPA(20:0/0:0) + Adrenoyl-CoA => Coenzyme A + PA(20:0/22:4(7Z,10Z,13Z,16Z)); catalysed by 1-acyl-sn-glycerol-3-phosphate acyltransferase alpha (AGPAT1)
4. Water + PA(20:0/22:4(7Z,10Z,13Z,16Z)) => DG(20:0/22:4(7Z,10Z,13Z,16Z)/0:0) + Phosphate; catalysed by Phosphatidate phosphatase LPIN1 (LPIN1)
5. DG(20:0/22:4(7Z,10Z,13Z,16Z)/0:0) + Eicosadienoyl-CoA => Coenzyme A + TG(20:0/22:4(7Z,10Z,13Z,16Z)/20:2(11Z,14Z)); catalysed by Diacylglycerol O-acyltransferase 1 (DGAT1)

Linked pathways
Glycolysis via Dihydroxyacetone phosphate

Proteins
Glycerol-3-phosphate acyltransferase 1, mitochondrial (GPAM, Q9HCL2); Glycerol-3-phosphate dehydrogenase [NAD(+)], cytoplasmic (GPD1, P21695); 1-acyl-sn-glycerol-3-phosphate acyltransferase alpha (AGPAT1, Q99943); Diacylglycerol O-acyltransferase 1 (DGAT1, O75907); Phosphatidate phosphatase LPIN1 (LPIN1, Q14693)

Metabolites
Adrenoyl-CoA; Coenzyme A; DG(20:0/22:4(7Z,10Z,13Z,16Z)/0:0); Dihydroxyacetone phosphate; Eicosadienoyl-CoA; Eicosanoyl-CoA; Glycerol 3-phosphate; Hydrogen Ion; LPA(20:0/0:0); NAD; NADH; PA(20:0/22:4(7Z,10Z,13Z,16Z)); Phosphate; TG(20:0/22:4(7Z,10Z,13Z,16Z)/20:2(11Z,14Z)); Water

Description
A triglyceride (TG, triacylglycerol, TAG, or triacylglyceride) is an ester derived from glycerol and three fatty acids. Triglycerides are the main constituents of body fat in humans and other animals, as well as vegetable fat. They are also present in the blood to enable the bidirectional transference of adipose fat and blood glucose from the liver, and are a major component of human skin oils. (Wikipedia) De novo biosynthesis of triglycerides is also known as the phosphatidic acid pathway, and it is mainly associated with the liver and adipose tissue. All membrane-localized enzymes are coloured dark green in the image. First, dihydroxyacetone phosphate (or glycerone phosphate) from glycolysis is used by the cytosolic enzyme glycerol-3-phosphate dehydrogenase [NAD(+)] to synthesize sn-glycerol 3-phosphate. Second, the mitochondrial outer membrane enzyme glycerol-3-phosphate acyltransferase esterifies an acyl-group to the sn-1 position of sn-glycerol 3-phosphate to form 1-acyl-sn-glycerol 3-phosphate (lysophosphatidic acid or LPA). The next three steps are localized to the endoplasmic reticulum membrane. The enzyme 1-acyl-sn-glycerol-3-phosphate acyltransferase converts LPA into phosphatidic acid (1,2-diacyl-sn-glycerol 3-phosphate) by esterifying an acyl-group to the sn-2 position of the glycerol backbone. Next, magnesium-dependent phosphatidate phosphatase catalyzes the conversion of phosphatidic acid into diacylglycerol. Last, the enzyme diacylglycerol O-acyltransferase synthesizes triacylglycerol from diacylglycerol and a fatty acyl-CoA.

References
PMID 18238778, PMID 21873652, PMID 16214399, PMID 8944226, PMID 24549054, PMID 7772607, PMID 14702039, PMID 17974005

Pathway: De Novo Triacylglycerol Biosynthesis TG(20:0/22:4(7Z,10Z,13Z,16Z)/20:2(11Z,14Z)) (SMP0033896, PW034798)